One subsystem of miBC2022_Anaerotardibacter_muris_CLA_AA_M13-draft (thh32/MiMiC2), a genome-scale metabolic model of an organism or community that the file does not name: 3 reactions and 7 genes.

1. Glycerol:NAD+ oxidoreductase, EC 1.1.1.21, 1.1.1.139
   NAD + Glycerol <=> H+ + NADH + D-Glyceraldehyde  (cytosol)
   Genes: NODE_1_length_475860_cov_74.251346_313470_314249 or NODE_1_length_475860_cov_74.251346_74431_75231 or NODE_1_length_475860_cov_74.251346_69775_70548 or NODE_9_length_81827_cov_67.621713_72438_73238
   KEGG R01036; MetaNetX MNXR95709

2. Retinol:NAD+ oxidoreductase, EC 1.1.1.105
   NAD + Retinol <=> H+ + NADH + Retinal  (cytosol)
   Genes: NODE_1_length_475860_cov_74.251346_80471_81286
   KEGG R02124; MetaNetX MNXR103439

3. ATP:branched-chain-fatty-acid 1-phosphotransferase, EC 2.7.2.7, 2.7.2.1, 2.7.2.15, 2.7.2.14
   H+ + ATP + Isobutyrate <=> ADP + 2-Methylpropionyl phosphate  (cytosol)
   Genes: NODE_1_length_475860_cov_74.251346_102922_104127 or NODE_3_length_236490_cov_50.923722_112778_113968
   KEGG R04002; MetaNetX MNXR108581

Genes: NODE_1_length_475860_cov_74.251346_313470_314249, NODE_1_length_475860_cov_74.251346_74431_75231, NODE_1_length_475860_cov_74.251346_69775_70548, NODE_9_length_81827_cov_67.621713_72438_73238, NODE_1_length_475860_cov_74.251346_80471_81286, NODE_1_length_475860_cov_74.251346_102922_104127, NODE_3_length_236490_cov_50.923722_112778_113968

Subsystem: (S)-propane-1,2-diol degradation